MetaCyc:L-citrulline degradation in an organism or community that the file does not name
Subsystem of Model Exported from COBRA Toolbox (emilpaulitz/PCM), a genome-scale metabolic model of an organism or community that the file does not name. It holds 6 reactions and 3 genes.

1. ATP:carbamate phosphotransferase, EC 6.3.5.5
   Adenosine 5-triphosphate + Carbamate + 3.20594 prot_G00238 -> Adenosine 5-diphosphate + H+, proton + Carbamoyl phosphate  (chloroplast)
   Genes: ATCol_0_1G36130

2. ATP:carbamate phosphotransferase (reversible), EC 6.3.5.5
   Adenosine 5-diphosphate + H+, proton + Carbamoyl phosphate + 3.20594 prot_G00238 -> Adenosine 5-triphosphate + Carbamate  (chloroplast)
   Genes: ATCol_0_1G36130

3. ATP:carbamate phosphotransferase, EC 6.3.5.5
   Adenosine 5-triphosphate + Carbamate + 1.25706 prot_G00826 -> Adenosine 5-diphosphate + H+, proton + Carbamoyl phosphate  (chloroplast)
   Genes: ATCol_0_3G35660

4. ATP:carbamate phosphotransferase (reversible), EC 6.3.5.5
   Adenosine 5-diphosphate + H+, proton + Carbamoyl phosphate + 1.25706 prot_G00826 -> Adenosine 5-triphosphate + Carbamate  (chloroplast)
   Genes: ATCol_0_3G35660

5. Carbamoyl-phosphate:L-ornithine carbamoyltransferase, EC 2.1.3.3
   L-Ornithine + Carbamoyl phosphate + 0.0126741 prot_G00041 -> Orthophosphate + L-Citrulline  (chloroplast)
   Genes: ATCol_0_1G66160

6. Carbamoyl-phosphate:L-ornithine carbamoyltransferase (reversible), EC 2.1.3.3
   Orthophosphate + L-Citrulline + 0.105617 prot_G00041 -> L-Ornithine + Carbamoyl phosphate  (chloroplast)
   Genes: ATCol_0_1G66160

Genes: ATCol_0_1G36130, ATCol_0_3G35660, ATCol_0_1G66160